# Fructose and mannose metabolism - Azospirillum brasilense Sp 7
KEGG pathway abf00051
Organism: Azospirillum brasilense Sp 7 (Prokaryotes > Bacteria > Alphaproteobacteria > Azospirillum)
The steps and any description are KEGG's general ones. This genome's genes are matched to them by orthology.
Class: Metabolism > Carbohydrate metabolism

[GDP-Man biosynthesis, Fru-6P => GDP-Man (module M01000, complete in this genome)]
1) D-Fructose 6-phosphate <=> D-Mannose 6-phosphate. D-Mannose 6-phosphate <=> D-Fructose 6-phosphate (R00772, EC 5.3.1.8). Catalysed by mannose-1-phosphate guanylyltransferase / mannose-6-phosphate isomerase: cpsB (AMK58_29025).
2) D-Mannose 6-phosphate <=> D-Mannose 1-phosphate (R01818, EC 5.4.2.8). Catalysed by phosphomannomutase: AMK58_29135.
3) D-Mannose 1-phosphate => GDP-mannose. GTP + D-Mannose 1-phosphate <=> Diphosphate + GDP-mannose (R00885, EC 2.7.7.13). Catalysed by mannose-1-phosphate guanylyltransferase / mannose-6-phosphate isomerase: cpsB.

[GDP-L-Fuc biosynthesis, GDP-Man => GDP-L-Fuc (module M01016, complete in this genome)]
1) GDP-mannose => GDP-4-dehydro-6-deoxy-D-mannose. GDP-mannose <=> GDP-4-dehydro-6-deoxy-D-mannose + H2O (R00888, EC 4.2.1.47). Catalysed by GDPmannose 4,6-dehydratase: AMK58_28975, AMK58_28980.
2) GDP-4-dehydro-6-deoxy-D-mannose => GDP-L-fucose. GDP-L-fucose + NADP+ <=> GDP-4-dehydro-6-deoxy-D-mannose + NADPH + H+ (R05692, EC 1.1.1.271). Catalysed by GDP-L-fucose synthase: AMK58_12360, AMK58_28960.

[Further reactions]
* D-Fructose => D-Fructose 6-phosphate. ATP + D-Fructose <=> ADP + D-Fructose 6-phosphate (R00760, EC 2.7.1.4). Catalysed by fructokinase: AMK58_07225, AMK58_10555.
* D-Fructose 6-phosphate => D-Fructose 1,6-bisphosphate. ATP + D-Fructose 6-phosphate <=> ADP + D-Fructose 1,6-bisphosphate (R00756, EC 2.7.1.11). Catalysed by 6-phosphofructokinase 2: AMK58_28230; ATP-dependent phosphofructokinase / diphosphate-dependent phosphofructokinase: AMK58_05130.
* D-Fructose 1,6-bisphosphate => D-Fructose 6-phosphate. D-Fructose 1,6-bisphosphate + H2O <=> D-Fructose 6-phosphate + Orthophosphate (R00762, EC 3.1.3.11). Catalysed by fructose-1,6-bisphosphatase II / sedoheptulose-1,7-bisphosphatase: glpX (AMK58_06775).
* D-Fructose 6-phosphate <=> D-Fructose 1,6-bisphosphate. Diphosphate + D-Fructose 6-phosphate <=> Orthophosphate + D-Fructose 1,6-bisphosphate (R00764, EC 2.7.1.90). Catalysed by ATP-dependent phosphofructokinase / diphosphate-dependent phosphofructokinase: AMK58_05130.
* D-Fructose 1,6-bisphosphate <=> D-Glyceraldehyde 3-phosphate. D-Fructose 1,6-bisphosphate <=> Glycerone phosphate + D-Glyceraldehyde 3-phosphate (R01068, EC 4.1.2.13). Catalysed by fructose-bisphosphate aldolase, class II: AMK58_27050; fructose-bisphosphate aldolase, class I: AMK58_09340.
* D-Glyceraldehyde 3-phosphate <=> Glycerone phosphate (R01015, EC 5.3.1.1). Catalysed by triosephosphate isomerase (TIM): AMK58_06430.
* D-Fructose 1-phosphate <=> Glycerone phosphate + D-Glyceraldehyde (R02568, EC 4.1.2.13). Catalysed by fructose-bisphosphate aldolase, class II: AMK58_27050; fructose-bisphosphate aldolase, class I: AMK58_09340.
* D-Fructose 1-phosphate => D-Fructose 1,6-bisphosphate. ATP + D-Fructose 1-phosphate <=> ADP + D-Fructose 1,6-bisphosphate (R13203, EC 2.7.1.56). Catalysed by 1-phosphofructokinase: AMK58_25880, AMK58_27005.
* D-Fructose => D-Fructose 1-phosphate. Protein N(pi)-phospho-L-histidine + D-Fructose <=> Protein histidine + D-Fructose 1-phosphate (R03232, EC 2.7.1.202). Catalysed by fructose PTS system EIIBC or EIIC component: AMK58_25875, AMK58_27000.
* D-Mannose => D-Mannose 6-phosphate. Protein N(pi)-phospho-L-histidine + D-Mannose <=> Protein histidine + D-Mannose 6-phosphate (R02630, EC 2.7.1.191). Catalysed by mannose PTS system EIIA component: AMK58_23450.
* L-Fuculose 1-phosphate => (S)-Lactaldehyde + Glycerone phosphate. L-Fuculose 1-phosphate <=> Glycerone phosphate + (S)-Lactaldehyde (R02262, EC 4.1.2.17). Catalysed by L-fuculose-phosphate aldolase: AMK58_04355.
* D-Allose 6-phosphate <=> D-Allulose 6-phosphate (R09030, EC 5.3.1.6). Catalysed by ribose 5-phosphate isomerase B: AMK58_08325.
* L-Fucose => L-Fucono-1,5-lactone. L-Fucose + NAD+ <=> L-Fucono-1,5-lactone + NADH + H+ (R08926, EC 1.1.1.122). Catalysed by D-threo-aldose 1-dehydrogenase: AMK58_24680.
* 2-Dehydro-3-deoxy-L-fuconate => 2,4-Diketo-3-deoxy-L-fuconate. 2-Dehydro-3-deoxy-L-fuconate + NAD+ <=> 2,4-Diketo-3-deoxy-L-fuconate + NADH + H+ (R10690, EC 1.1.1.434). Catalysed by 2-dehydro-3-deoxy-L-fuconate 4-dehydrogenase: AMK58_15685.

[Modules complete in this genome]
* GDP-L-Fuc biosynthesis, GDP-Man => GDP-L-Fuc (M01016)
* GDP-Man biosynthesis, Fru-6P => GDP-Man (M01000)
